Pentose phosphate pathway - Verrucosispora sp. TAA-831
KEGG pathway vet00030
Organism: Verrucosispora sp. TAA-831 (Prokaryotes > Bacteria > Actinomycetota > Micromonospora)
The steps and any description are KEGG's general ones. This genome's genes are matched to them by orthology.
Only part of this genome's gene assignments is listed here.
Class: Metabolism > Carbohydrate metabolism

## Pentose phosphate pathway, non-oxidative phase, fructose-6P => ribose-5P (module M00007, complete in this genome)
(1) D-Fructose 6-phosphate + D-Glyceraldehyde 3-phosphate <=> D-Erythrose 4-phosphate + D-Xylulose 5-phosphate (R01067, EC 2.2.1.1). Catalysed by transketolase: tkt (ACQVFL_21595).
(2) D-Erythrose 4-phosphate + D-Fructose 6-phosphate <=> Sedoheptulose 7-phosphate + D-Glyceraldehyde 3-phosphate. Sedoheptulose 7-phosphate + D-Glyceraldehyde 3-phosphate <=> D-Erythrose 4-phosphate + D-Fructose 6-phosphate (R08575, EC 2.2.1.2). Catalysed by transaldolase: tal (ACQVFL_21600).
(3) Sedoheptulose 7-phosphate + D-Glyceraldehyde 3-phosphate <=> D-Ribose 5-phosphate + D-Xylulose 5-phosphate (R01641, EC 2.2.1.1). Catalysed by transketolase: tkt.
(4) D-Xylulose 5-phosphate <=> D-Ribulose 5-phosphate. D-Ribulose 5-phosphate <=> D-Xylulose 5-phosphate (R01529, EC 5.1.3.1). Catalysed by ribulose-phosphate 3-epimerase: rpe (ACQVFL_10480).
(5) D-Ribulose 5-phosphate <=> D-Ribose 5-phosphate. Reaction R01056.

## Pentose phosphate pathway (Pentose phosphate cycle) (module M00004, partly present)
(1) beta-D-Glucose 6-phosphate => D-Glucono-1,5-lactone 6-phosphate. Reaction R02736 or R10907.
(2) D-Glucono-1,5-lactone 6-phosphate => 6-Phospho-D-gluconate. D-Glucono-1,5-lactone 6-phosphate + H2O <=> 6-Phospho-D-gluconate (R02035, EC 3.1.1.31). Catalysed by 6-phosphogluconolactonase: pgl (ACQVFL_21620).
(3) 6-Phospho-D-gluconate => D-Ribulose 5-phosphate. 6-Phospho-D-gluconate + NADP+ <=> D-Ribulose 5-phosphate + CO2 + NADPH + H+ (R01528, EC 1.1.1.44). Catalysed by 6-phosphogluconate dehydrogenase: gndA (ACQVFL_23685), gnd (ACQVFL_30325). Alternatively: 6-Phospho-D-gluconate + NAD+ <=> D-Ribulose 5-phosphate + CO2 + NADH + H+ (R10221, EC 1.1.1.343). Catalysed by 6-phosphogluconate dehydrogenase: gndA, gnd.
(4) D-Ribulose 5-phosphate <=> D-Xylulose 5-phosphate. Reaction R01529 (rpe), as in step 4 of module M00007.
(5) From the product of step 3: D-Ribulose 5-phosphate <=> D-Ribose 5-phosphate. Reaction R01056.
(6) D-Ribose 5-phosphate + D-Xylulose 5-phosphate <=> Sedoheptulose 7-phosphate + D-Glyceraldehyde 3-phosphate. Reaction R01641 (tkt), as in step 3 of module M00007.
(7) Sedoheptulose 7-phosphate + D-Glyceraldehyde 3-phosphate <=> D-Erythrose 4-phosphate + D-Fructose 6-phosphate. Reaction R08575 (tal), as in step 2 of module M00007.
(8) D-Erythrose 4-phosphate + D-Xylulose 5-phosphate <=> D-Fructose 6-phosphate + D-Glyceraldehyde 3-phosphate. Reaction R01067 (tkt), as in step 1 of module M00007.
(9) D-Fructose 6-phosphate <=> alpha-D-Glucose 6-phosphate. alpha-D-Glucose 6-phosphate <=> D-Fructose 6-phosphate (R13199, EC 5.3.1.9). Catalysed by glucose-6-phosphate isomerase: ACQVFL_21605.
(10) alpha-D-Glucose 6-phosphate <=> beta-D-Glucose 6-phosphate (R02739, EC 5.3.1.9). Catalysed by glucose-6-phosphate isomerase: ACQVFL_21605.

## Further reactions
- D-Fructose 1,6-bisphosphate <=> D-Glyceraldehyde 3-phosphate. D-Fructose 1,6-bisphosphate <=> Glycerone phosphate + D-Glyceraldehyde 3-phosphate (R01068, EC 4.1.2.13). Catalysed by fructose-bisphosphate aldolase, class II: fbaA (ACQVFL_31055).
- D-Fructose 1,6-bisphosphate => D-Fructose 6-phosphate. D-Fructose 1,6-bisphosphate + H2O <=> D-Fructose 6-phosphate + Orthophosphate (R00762, EC 3.1.3.11). Catalysed by fructose-1,6-bisphosphatase II: glpX (ACQVFL_04310).
- alpha-D-Glucose 6-phosphate <=> beta-D-Fructose 6-phosphate (R02740, EC 5.3.1.9). Catalysed by glucose-6-phosphate isomerase: ACQVFL_21605.
- D-Gluconic acid => 6-Phospho-D-gluconate. ATP + D-Gluconic acid <=> ADP + 6-Phospho-D-gluconate (R01737, EC 2.7.1.12). Catalysed by gluconokinase: ACQVFL_20625.
- alpha-D-Ribose 1-phosphate <=> D-Ribose 5-phosphate (R01057, EC 5.4.2.2). Catalysed by phosphoglucomutase: pgm (ACQVFL_09350).
- 2-Deoxy-D-ribose 5-phosphate <=> D-Glyceraldehyde 3-phosphate. 2-Deoxy-D-ribose 5-phosphate <=> D-Glyceraldehyde 3-phosphate + Acetaldehyde (R01066, EC 4.1.2.4). Catalysed by deoxyribose-phosphate aldolase: deoC (ACQVFL_04060), deoC (ACQVFL_16695).

## Modules complete in this genome
- Formaldehyde assimilation, ribulose monophosphate pathway (M00345)
- Pentose phosphate pathway, non-oxidative phase, fructose-6P => ribose-5P (M00007)
